Tryptophan metabolism in Acinetobacter baumannii UMB001
Subsystem of AGORA2 Acinetobacter baumannii UMB001, a genome-scale metabolic model of Acinetobacter baumannii UMB001, version 2.01. It holds 11 reactions and 22 genes.

- 2 Acetyl-CoA <-> Acetoacetyl-CoA + Coenzyme A in the cytosol. Acetyl Coenzyme A C-Acetyltransferase (EC 2.3.1.9), encoded by (UMB001_RS0116520 or UMB001_RS0117700 or UMB001_RS0116565 or UMB001_RS0102525 or UMB001_RS0110795) or (UMB001_RS0107130 or UMB001_RS0110795 or UMB001_RS0116565 or UMB001_RS0102525 or UMB001_RS0117700 or UMB001_RS0116520 or UMB001_RS0111365 or UMB001_RS0115645). Rhea 21039; KEGG R00238; MetaNetX MNXR95194.
- chorismate + L-glutamine -> anthranilate + L-glutamate + proton + Pyruvate in the cytosol. anthranilate synthase (EC 4.1.3.27), encoded by 933263.3.1008_1.peg or 933263.3.3629_2.peg. MetaNetX MNXR32743.
- anthranilate + 5-Phospho-alpha-D-ribose 1-diphosphate -> Diphosphate + N-(5-Phospho-D-ribosyl)anthranilate in the cytosol. anthranilate phosphoribosyltransferase (EC 2.4.2.18), encoded by 933263.3.3626_5.peg. MetaNetX MNXR68365.
- N-(5-Phospho-D-ribosyl)anthranilate <-> 1-(2-Carboxyphenylamino)-1-deoxy-D-ribulose 5-phosphate in the cytosol. phosphoribosylanthranilate isomerase (EC 5.3.1.24), encoded by 933263.3.2041_6.peg or 933263.3.2042_6.peg. MetaNetX MNXR4422.
- 1-(2-Carboxyphenylamino)-1-deoxy-D-ribulose 5-phosphate + proton -> C-(3-Indolyl)-glycerol 3-phosphate + Carbon dioxide + Water in the cytosol. indole-3-glycerol-phosphate synthase (EC 4.1.1.48), encoded by 933263.3.3625_9.peg. MetaNetX MNXR3091.
- C-(3-Indolyl)-glycerol 3-phosphate + L-serine -> Glyceraldehyde 3-phosphate + Water + L-tryptophan in the cytosol. tryptophan synthase (indoleglycerol phosphate) (EC 4.2.1.20), encoded by 933263.3.2043_11.peg or 933263.3.2049_10.peg. MetaNetX MNXR7565.
- C-(3-Indolyl)-glycerol 3-phosphate <-> Glyceraldehyde 3-phosphate + Indole in the cytosol. (1S,2R)-1-C-(indol-3-yl)glycerol 3-phosphate (EC 4.2.1.20), encoded by UMB001_RS0110280 and UMB001_RS0110255. MetaNetX MNXR9546.
- Indole + L-serine -> Water + L-tryptophan in the cytosol. tryptophan synthase (indole) (EC 4.2.1.122, 4.2.1.20), encoded by UMB001_RS0110280 and UMB001_RS0110255.
- chorismate + Ammonium -> anthranilate + Water + proton + Pyruvate in the cytosol. anthranilate synthase 2 (EC 4.1.3.27), encoded by UMB001_RS0105030 and UMB001_RS0118410. MetaNetX MNXR81688.
- N-formyl-L-kynurenine + Water -> L-kynurenine + Formate + proton in the cytosol. N-Formyl-L-Kynurenine Amidohydrolase (EC 3.5.1.9), encoded by UMB001_RS0108995. Rhea 13012; KEGG R01959; MetaNetX MNXR99596.
- Water + 3-hydroxy-L-kynurenine -> 3-hydroxyanthranilate + L-alanine in the cytosol. 3-Hydroxy-L-Kynurenine Hydrolase (EC 3.7.1.3), encoded by UMB001_RS0109005. Rhea 25146; KEGG R02668; MetaNetX MNXR100656.